Citrate cycle (TCA cycle) in Corynebacterium pseudotuberculosis CIP 52.97
Subsystem of Path2Models BMID000000142413, a genome-scale metabolic model of Corynebacterium pseudotuberculosis CIP 52.97. It holds 23 reactions and 20 genes.
The model assigns no subsystems; reactions are grouped by the KEGG pathway of their KEGG reaction, so a group may be only a fragment of its pathway. Arrows are two-way because the pipeline did not curate directions.

1. oxalosuccinate carboxy-lyase (2-oxoglutarate-forming), EC 1.1.1.41, 1.1.1.42, 4.1.1.-
   H(+) + oxalatosuccinate(3-) <=> CO(2) + 2-oxoglutarate  (intracellular)
   Genes: CpCIP5297_0469

2. Isocitrate:NAD+ oxidoreductase (decarboxylating), EC 1.1.1.286, 1.1.1.41
   NAD(+) + isocitrate(3-) <=> NADH(2-) + CO(2) + 2-oxoglutarate  (intracellular)
   Genes: CpCIP5297_0469

3. 2-oxoglutarate:ferredoxin oxidoreductase (decarboxylating), EC 1.2.7.3
   2 H(+) + CO(2) + 2 reduced ferredoxin + succinyl-CoA(5-) <=> CoA + 2 oxidized ferredoxin + 2-oxoglutarate  (intracellular)
   Genes: CpCIP5297_0246 or CpCIP5297_0485

4. R00621, EC 1.2.4.2
   2 H(+) + 2-oxoglutarate + Thiamine diphosphate <=> CO(2) + 3-Carboxy-1-hydroxypropyl-ThPP  (intracellular)
   Genes: CpCIP5297_0246 or CpCIP5297_0485

5. R03316, EC 1.2.4.2
   [Dihydrolipoyllysine-residue succinyltransferase] S-succinyldihydrolipoyllysine + Thiamine diphosphate <=> 3-Carboxy-1-hydroxypropyl-ThPP + Enzyme N6-(lipoyl)lysine  (intracellular)
   Genes: CpCIP5297_0246 or CpCIP5297_0485

6. R03270, EC 1.2.4.1
   H(+) + [Dihydrolipoyllysine-residue acetyltransferase] S-acetyldihydrolipoyllysine + Thiamine diphosphate <=> 2-Hydroxyethyl-ThPP + Enzyme N6-(lipoyl)lysine  (intracellular)
   Genes: CpCIP5297_1509 or CpCIP5297_0246 or CpCIP5297_0485

7. pyruvate:thiamin diphosphate acetaldehydetransferase (decarboxylating), EC 1.2.4.1, 2.2.1.6, 4.1.1.1
   H(+) + H(+) + pyruvate + Thiamine diphosphate <=> CO(2) + 2-Hydroxyethyl-ThPP  (intracellular)
   Genes: CpCIP5297_1509 or CpCIP5297_0909 or CpCIP5297_0910 or CpCIP5297_0246 or CpCIP5297_0485

8. GTP:oxaloacetate carboxy-lyase (adding GTP;phosphoenolpyruvate-forming), EC 4.1.1.32
   H(+) + oxaloacetate + GTP <=> CO(2) + GDP(2-) + phosphoenolpyruvate  (intracellular)
   Genes: CpCIP5297_1970 or CpCIP5297_1122

9. ITP:oxaloacetate carboxy-lyase (adding ITP; phosphoenolpyruvate-forming), EC 4.1.1.32, 4.1.1.49
   H(+) + CO(2) + phosphoenolpyruvate + IDP <=> ITP(3-) + oxaloacetate  (intracellular)
   Genes: CpCIP5297_1970 or CpCIP5297_1122

10. acetyl-CoA:oxaloacetate C-acetyltransferase (thioester-hydrolysing), EC 2.3.3.1, 2.3.3.3, 4.1.3.7
   H2O + acetyl-CoA(4-) + oxaloacetate <=> H(+) + CoA + citrate  (intracellular)
   Genes: CpCIP5297_0616 or CpCIP5297_0662 or CpCIP5297_1178

11. citrate hydro-lyase (cis-aconitate-forming), EC 4.2.1.3, 4.2.1.4
   H2O + cis-aconitate(3-) <=> citrate  (intracellular)
   Genes: CpCIP5297_1094

12. acetyl-CoA:oxaloacetate C-acetyltransferase [(pro-S)-carboxymethyl-forming, ADP-phosphorylating], EC 2.3.3.8, 4.1.3.6
   CoA + citrate + ATP <=> acetyl-CoA(4-) + oxaloacetate + ADP + phosphate  (intracellular)
   Genes: CpCIP5297_0616 or CpCIP5297_0662 or CpCIP5297_1178

13. pyruvate:ferredoxin 2-oxidoreductase (CoA-acetylating), EC 1.2.7.-, 1.2.7.1
   H(+) + CO(2) + reduced ferredoxin + acetyl-CoA(4-) <=> CoA + oxidized ferredoxin + pyruvate  (intracellular)
   Genes: CpCIP5297_0246 or CpCIP5297_0258 or CpCIP5297_0485 or CpCIP5297_1509

14. Pyruvate:carbon-dioxide ligase (ADP-forming), EC 6.4.1.1
   pyruvate + ATP + bicarbonate <=> H(+) + oxaloacetate + ADP + phosphate  (intracellular)
   Genes: CpCIP5297_0486 or CpCIP5297_0578

15. (S)-malate:NAD+ oxidoreductase, EC 1.1.1.299, 1.1.1.37, 1.1.1.38
   H(+) + NADH(2-) + oxaloacetate <=> NAD(+) + (S)-malate  (intracellular)
   Genes: CpCIP5297_1607

16. (S)-malate hydro-lyase (fumarate-forming), EC 4.2.1.2
   H2O + fumarate(2-) <=> (S)-malate  (intracellular)
   Genes: CpCIP5297_0753

17. enzyme N6-(dihydrolipoyl)lysine:NAD+ oxidoreductase, EC 1.8.1.4
   H(+) + NADH(2-) + Enzyme N6-(lipoyl)lysine <=> dihydrolipoylprotein + NAD(+)  (intracellular)
   Genes: CpCIP5297_0246 or CpCIP5297_0485 or CpCIP5297_1509

18. succinyl-CoA:enzyme N6-(dihydrolipoyl)lysine S-succinyltransferase, EC 2.3.1.61
   dihydrolipoylprotein + succinyl-CoA(5-) <=> CoA + [Dihydrolipoyllysine-residue succinyltransferase] S-succinyldihydrolipoyllysine  (intracellular)
   Genes: CpCIP5297_0246 or CpCIP5297_0485

19. acetyl-CoA:enzyme N6-(dihydrolipoyl)lysine S-acetyltransferase, EC 2.3.1.12
   dihydrolipoylprotein + acetyl-CoA(4-) <=> CoA + [Dihydrolipoyllysine-residue acetyltransferase] S-acetyldihydrolipoyllysine  (intracellular)
   Genes: CpCIP5297_0246 or CpCIP5297_0485 or CpCIP5297_1509

20. ATP:oxaloacetate carboxy-lyase (transphosphorylating;phosphoenolpyruvate-forming), EC 4.1.1.49
   CO(2) + ADP + phosphoenolpyruvate <=> ATP + oxaloacetate  (intracellular)
   Genes: CpCIP5297_1122 or CpCIP5297_1970

21. Isocitrate:NADP+ oxidoreductase, EC 1.1.1.42
   H(+) + oxalatosuccinate(3-) + NADPH <=> NADP(+) + isocitrate(3-)  (intracellular)
   Genes: CpCIP5297_0469

22. isocitrate hydro-lyase (cis-aconitate-forming), EC 4.2.1.3
   H2O + cis-aconitate(3-) <=> isocitrate(3-)  (intracellular)
   Genes: CpCIP5297_1094

23. Succinate:ubiquinone oxidoreductase, EC 1.3.5.1
   succinate(2-) + Ubiquinone <=> Ubiquinol + fumarate(2-)  (intracellular)
   Genes: CpCIP5297_0248 or CpCIP5297_0249 or CpCIP5297_0250

Genes: CpCIP5297_1509, CpCIP5297_0909, CpCIP5297_0910, CpCIP5297_0246, CpCIP5297_0485, CpCIP5297_1970, CpCIP5297_1122, CpCIP5297_0469, CpCIP5297_0753, CpCIP5297_1094, CpCIP5297_0616, CpCIP5297_0662, CpCIP5297_1178, CpCIP5297_1607, CpCIP5297_0486, CpCIP5297_0578, CpCIP5297_0258, CpCIP5297_0248, CpCIP5297_0249, CpCIP5297_0250